Pentose phosphate pathway in an organism or community that the file does not name
Subsystem of NT5020 (franciscozorrilla/melanie_screen_GEMs), a genome-scale metabolic model of an organism or community that the file does not name. It holds 10 reactions and 6 genes.
The model file names no subsystems; reactions are grouped by the subsystem or pathway that their identifiers have in BiGG, VMH, KEGG or MetaCyc, so a group may be only a fragment of its pathway.

reaction | equation | compartment | EC | gene rule | PMID
Glucose 6-phosphate dehydrogenase | D-Glucose 6-phosphate + NADP+ ⇌ 6-phospho-D-glucono-1,5-lactone + H+ + NADPH | cytosol | 1.1.1.49 | - | -
6-phosphogluconolactonase | 6-phospho-D-glucono-1,5-lactone + H2O → 6-Phospho-D-gluconate + H+ | cytosol | 3.1.1.31 | NC_014370_1_124 | -
Phosphogluconate dehydrogenase | 6-Phospho-D-gluconate + NADP+ → CO2 + NADPH + D-Ribulose 5-phosphate | cytosol | 1.1.1.44 | - | -
Ribulose 5-phosphate 3-epimerase | D-Ribulose 5-phosphate ⇌ D-Xylulose 5-phosphate | cytosol | 5.1.3.1 | NC_014370_1_926 | -
Transketolase | Alpha-D-Ribose 5-phosphate + D-Xylulose 5-phosphate ⇌ Glyceraldehyde 3-phosphate + Sedoheptulose 7-phosphate | cytosol | 2.2.1.1 | NC_014371_1_58 | -
Transketolase | D-Erythrose 4-phosphate + D-Xylulose 5-phosphate ⇌ D-Fructose 6-phosphate + Glyceraldehyde 3-phosphate | cytosol | 2.2.1.1 | NC_014371_1_58 | -
Phosphofructokinase (s7p) | ATP + Sedoheptulose 7-phosphate → ADP + H+ + Sedoheptulose 1,7-bisphosphate | cytosol | 2.7.1.11 | NC_014371_1_70 | -
Sedoheptulose 1,7-bisphosphate D-glyceraldehyde-3-phosphate-lyase | Sedoheptulose 1,7-bisphosphate ⇌ Dihydroxyacetone phosphate + D-Erythrose 4-phosphate | cytosol | 4.1.2.13 | - | -
Ribose-5-phosphate isomerase | Alpha-D-Ribose 5-phosphate ⇌ D-Ribulose 5-phosphate | cytosol | 5.3.1.6 | NC_014371_1_57 | -
Glucose 6 phosphate isomerase | D-Glucose 6-phosphate ⇌ Beta D glucose 6 phosphate | cytosol | 5.3.1.9 | NC_014370_1_1054 | -